Path2Models BMID000000141134: Glyoxylate and dicarboxylate metabolism
Organism: Clostridium cellulovorans (strain ATCC 35296 / DSM 3052 / OCM 3 / 743B)
25 reactions and 28 genes.
The model assigns no subsystems; reactions are grouped by the KEGG pathway of their KEGG reaction, so a group may be only a fragment of its pathway. Arrows are two-way because the pipeline did not curate directions.

1. isocitrate hydro-lyase (cis-aconitate-forming), EC 4.2.1.3
   H2O + cis-aconitate(3-) <=> isocitrate(3-)  (intracellular)
   Genes: Clocel_1405
   KEGG R01900

2. citrate hydro-lyase (cis-aconitate-forming), EC 4.2.1.3, 4.2.1.4
   H2O + cis-aconitate(3-) <=> citrate  (intracellular)
   Genes: Clocel_1405
   KEGG R01325

3. acetyl-CoA:oxaloacetate C-acetyltransferase (thioester-hydrolysing), EC 2.3.3.1, 2.3.3.3, 4.1.3.7
   H2O + acetyl-CoA(4-) + oxaloacetate <=> H(+) + CoA + citrate  (intracellular)
   Genes: Clocel_3688 or MetaCyc_GIXD_3775_MONOMER
   KEGG R00351

4. Acetyl-CoA:acetyl-CoA C-acetyltransferase, EC 2.3.1.16, 2.3.1.9
   CoA + acetoacetyl-CoA(4-) <=> 2 acetyl-CoA(4-)  (intracellular)
   Genes: Clocel_0192 or Clocel_3058
   KEGG R00238

5. L-Glutamate:ammonia ligase (ADP-forming), EC 6.3.1.2
   H(+) + L-glutamine zwitterion + ADP + phosphate <=> NH4(+) + ATP + L-glutamate  (intracellular)
   Genes: Clocel_3873 or MetaCyc_GIXD_3979_MONOMER
   KEGG R00253

6. L-glutamate:ferredoxin oxidoreductase (transaminating), EC 1.4.7.1
   2 H(+) + 2 reduced ferredoxin + 2-oxoglutarate + L-glutamine zwitterion <=> 2 oxidized ferredoxin + 2 L-glutamate  (intracellular)
   Genes: Clocel_2665 or MetaCyc_GIXD_2731_MONOMER or MetaCyc_GIXD_3053_MONOMER or MetaCyc_GIXD_2732_MONOMER
   KEGG R00021

7. glycine synthase, EC 1.4.4.2, 1.8.1.4, 2.1.2.10
   glycine + (6S)-5,6,7,8-tetrahydrofolate + NAD(+) <=> NADH(2-) + CO(2) + NH4(+) + (6R)-5,10-methylenetetrahydrofolate  (intracellular)
   KEGG R01221

8. Formate:NAD+ oxidoreductase, EC 1.2.1.2
   formate + NAD(+) <=> NADH(2-) + CO(2)  (intracellular)
   KEGG R00519

9. D-Glycerate:NAD+ 2-oxidoreductase, EC 1.1.1.26, 1.1.1.29, 1.1.1.79, 1.1.1.81
   H(+) + NADH(2-) + 3-hydroxypyruvate <=> D-glycerate + NAD(+)  (intracellular)
   Genes: Clocel_0642
   KEGG R01388

10. ATP:(R)-glycerate 3-phosphotransferase, EC 2.7.1.31
   H(+) + 3-phospho-D-glycerate + ADP <=> D-glycerate + ATP  (intracellular)
   Genes: Clocel_4297 or MetaCyc_GIXD_4403_MONOMER
   KEGG R01514

11. D-Glycerate:NADP+ 2-oxidoreductase, EC 1.1.1.79, 1.1.1.81, 1.1.1.92
   H(+) + 3-hydroxypyruvate + NADPH <=> D-glycerate + NADP(+)  (intracellular)
   Genes: Clocel_0642
   KEGG R01392

12. glycolate:NADP+ oxidoreductase, EC 1.1.1.26, 1.1.1.79
   H(+) + NADPH + glyoxylate <=> glycolate + NADP(+)  (intracellular)
   Genes: Clocel_0642
   KEGG R00465

13. 2-Phosphoglycolate phosphohydrolase, EC 3.1.3.18
   H2O + 2-phosphonatoglycolate(3-) <=> glycolate + phosphate  (intracellular)
   Genes: Clocel_0947 or Clocel_1086
   KEGG R01334

14. Glycolate:NAD+ oxidoreductase, EC 1.1.1.26, 1.1.1.29, 1.1.1.79
   H(+) + NADH(2-) + glyoxylate <=> glycolate + NAD(+)  (intracellular)
   Genes: Clocel_0642
   KEGG R00717

15. Glycolate:oxygen 2-oxidoreductase, EC 1.1.3.-, 1.1.3.15
   hydrogen peroxide + glyoxylate <=> glycolate + dioxygen  (intracellular)
   Genes: Clocel_0642
   KEGG R00475

16. glycolate:acceptor 2-oxidoreductase, EC 1.1.99.14
   AH2 + glyoxylate <=> glycolate + an oxidized electron acceptor  (intracellular)
   Genes: Clocel_0642
   KEGG R00476

17. hydrogen-peroxide:hydrogen-peroxide oxidoreductase, EC 1.11.1.21, 1.11.1.6
   2 H2O + dioxygen <=> 2 hydrogen peroxide  (intracellular)
   Genes: MetaCyc_GIXD_446_MONOMER or MetaCyc_GIXD_1296_MONOMER
   KEGG R00009

18. 1,2-Ethanediol:NAD+ oxidoreductase, EC 1.1.1.77
   H(+) + NADH(2-) + glycolaldehyde <=> ethylene glycol + NAD(+)  (intracellular)
   Genes: Clocel_1504 or MetaCyc_GIXD_1563_MONOMER
   KEGG R01781

19. (S)-malate:NAD+ oxidoreductase, EC 1.1.1.299, 1.1.1.37, 1.1.1.38
   H(+) + NADH(2-) + oxaloacetate <=> NAD(+) + (S)-malate  (intracellular)
   Genes: MetaCyc_GIXD_1592_MONOMER
   KEGG R00342

20. 5,10-Methylenetetrahydrofolate:glycine hydroxymethyltransferase, EC 2.1.2.1
   (6R)-5,10-methylenetetrahydrofolate + H2O + glycine <=> L-serine + (6S)-5,6,7,8-tetrahydrofolate  (intracellular)
   Genes: Clocel_1805 or MetaCyc_GIXD_4395_MONOMER or MetaCyc_GIXD_1077_MONOMER or MetaCyc_GIXD_1865_MONOMER
   KEGG R00945

21. L-Serine:glyoxylate aminotransferase, EC 2.6.1.45
   L-serine + glyoxylate <=> glycine + 3-hydroxypyruvate  (intracellular)
   Genes: Clocel_1805
   KEGG R00588

22. 10-Formyltetrahydrofolate amidohydrolase, EC 3.5.1.10
   H2O + 10-formyltetrahydrofolate(2-) <=> H(+) + formate + (6S)-5,6,7,8-tetrahydrofolate  (intracellular)
   KEGG R00944

23. N-Formyl-L-methionine amidohydrolase, EC 3.5.1.31
   H2O + N-formyl-L-methioninate <=> formate + L-methionine zwitterion  (intracellular)
   Genes: MetaCyc_GIXD_3373_MONOMER
   KEGG R00653

24. 4-hydroxy-2-oxoglutarate glyoxylate-lyase (pyruvate-forming), EC 4.1.1.3, 4.1.2.14, 4.1.3.16
   pyruvate + glyoxylate <=> 4-hydroxy-2-oxoglutarate(2-)  (intracellular)
   Genes: Clocel_2258
   KEGG R00470

25. (3R)-3-Hydroxybutanoyl-CoA hydro-lyase, EC 1.1.1.36, 4.2.1.55
   H2O + crotonoyl-CoA(4-) <=> (R)-3-hydroxybutanoyl-CoA(4-)  (intracellular)
   Genes: Clocel_2976
   KEGG R03027